Glycolysis/gluconeogenesis in Eggerthella lenta
Subsystem of Eggerthella_lenta_DSM15644 (turnbaughlab/2022_Elenta_metabolicReconstructions), a genome-scale metabolic model of Eggerthella lenta. It holds 23 reactions and 42 genes.

1. alcohol dehydrogenase (ethanol) (ALCD2x), EC 1.1.1.1, 1.1.1.71
   ethanol + NAD+ <=> acetaldehyde + H+ + NADH  (cytosol)
   Genes: (Eggerthella_lenta_DSM15644.CDS.2793 or Eggerthella_lenta_DSM15644.CDS.2793_CDS) or (Eggerthella_lenta_DSM15644.CDS.2793 or Eggerthella_lenta_DSM15644.CDS.2793_CDS)

2. Aldehyde Dehydrogenase (Acetaldehyde, NAD) (ALDD2x), EC 1.2.1.3, 1.2.1.5
   acetaldehyde + H2O + NAD+ => acetate + 2 H+ + NADH  (cytosol)
   Genes: Eggerthella_lenta_DSM15644.CDS.2792 or Eggerthella_lenta_DSM15644.CDS.2792_CDS

3. Acetyl Coenzyme A Synthetase (ACS), EC 6.2.1.1
   acetate + ATP + CoA => Acetyl-CoA + AMP + Diphosphate  (cytosol)
   Genes: Eggerthella_lenta_DSM15644.CDS.1505_CDS or Eggerthella_lenta_DSM15644.CDS.2709_CDS or Eggerthella_lenta_DSM15644.CDS.1505 or Eggerthella_lenta_DSM15644.CDS.2709

4. Enolase (ENO), EC 4.2.1.11
   D-Glycerate 2-phosphate <=> H2O + Phosphoenolpyruvate  (cytosol)
   Genes: Eggerthella_lenta_DSM15644.CDS.1159_CDS or Eggerthella_lenta_DSM15644.CDS.1159

5. Pyruvate Kinase (PYK), EC 2.7.1.40
   ADP + H+ + Phosphoenolpyruvate => ATP + pyruvate  (cytosol)
   Genes: Eggerthella_lenta_DSM15644.CDS.2616 or Eggerthella_lenta_DSM15644.CDS.2616_CDS

6. L-Lactate Dehydrogenase (LDH_L), EC 1.1.1.27
   L-lactate + NAD+ <=> H+ + NADH + pyruvate  (cytosol)
   Genes: (Eggerthella_lenta_DSM15644.CDS.715 or Eggerthella_lenta_DSM15644.CDS.715_CDS) or (Eggerthella_lenta_DSM15644.CDS.715_CDS or Eggerthella_lenta_DSM15644.CDS.715)

7. Pyruvate,phosphate dikinase. (PPDK), EC 2.7.9.1
   ATP + phosphate + pyruvate => AMP + H+ + Phosphoenolpyruvate + Diphosphate  (cytosol)
   Genes: Eggerthella_lenta_DSM15644.CDS.250 or Eggerthella_lenta_DSM15644.CDS.250_CDS

8. fructose-1-phosphate kinase (FRUK), EC 2.7.1.56
   ATP + D-Fructose 1-phosphate => ADP + D-Fructose 1,6-bisphosphate + H+  (cytosol)
   Genes: Eggerthella_lenta_DSM15644.CDS.41 or Eggerthella_lenta_DSM15644.CDS.41_CDS

9. Fructose-Bisphosphate Aldolase (FBA), EC 4.1.2.13
   D-Fructose 1,6-bisphosphate <=> Dihydroxyacetone phosphate + Glyceraldehyde 3-phosphate  (cytosol)
   Genes: (Eggerthella_lenta_DSM15644.CDS.77 or Eggerthella_lenta_DSM15644.CDS.77_CDS) or (Eggerthella_lenta_DSM15644.CDS.1390_CDS or Eggerthella_lenta_DSM15644.CDS.1390)

10. Triose-Phosphate Isomerase (TPI), EC 5.3.1.1
   Dihydroxyacetone phosphate <=> Glyceraldehyde 3-phosphate  (cytosol)
   Genes: Eggerthella_lenta_DSM15644.CDS.2400_CDS or Eggerthella_lenta_DSM15644.CDS.2400

11. Glyceraldehyde-3-Phosphate Dehydrogenase (GAPD), EC 1.2.1.12, 1.2.1.59
   Glyceraldehyde 3-phosphate + NAD+ + phosphate <=> 3-Phospho-D-glyceroyl phosphate + H+ + NADH  (cytosol)
   Genes: Eggerthella_lenta_DSM15644.CDS.2402_CDS or Eggerthella_lenta_DSM15644.CDS.2402

12. Acylphosphatase (ACYP), EC 3.6.1.7
   3-Phospho-D-glyceroyl phosphate + H2O => 3-Phospho-D-glycerate + H+ + phosphate  (cytosol)
   Genes: Eggerthella_lenta_DSM15644.CDS.3113 or Eggerthella_lenta_DSM15644.CDS.3113_CDS

13. Phosphoglycerate Kinase (PGK), EC 2.7.2.3
   3-Phospho-D-glycerate + ATP <=> 3-Phospho-D-glyceroyl phosphate + ADP  (cytosol)
   Genes: Eggerthella_lenta_DSM15644.CDS.2401 or Eggerthella_lenta_DSM15644.CDS.2401_CDS

14. Phosphoglycerate Mutase (PGM), EC 5.4.2.1, 5.4.2.11, 5.4.2.12
   D-Glycerate 2-phosphate <=> 3-Phospho-D-glycerate  (cytosol)
   Genes: Eggerthella_lenta_DSM15644.CDS.2399_CDS or Eggerthella_lenta_DSM15644.CDS.2399

15. Fructose-Bisphosphatase (FBP), EC 3.1.3.11
   D-Fructose 1,6-bisphosphate + H2O => D-Fructose 6-phosphate + phosphate  (cytosol)
   Genes: (Eggerthella_lenta_DSM15644.CDS.343_CDS or Eggerthella_lenta_DSM15644.CDS.343) or (Eggerthella_lenta_DSM15644.CDS.207_CDS or Eggerthella_lenta_DSM15644.CDS.207)

16. beta-D-Glucose 6-phosphate ketol-isomerase (G6PI3), EC 5.3.1.9
   beta-D-glucose 6-phosphate <=> D-Fructose 6-phosphate  (cytosol)
   Genes: Eggerthella_lenta_DSM15644.CDS.3112 or Eggerthella_lenta_DSM15644.CDS.3112_CDS

17. Glucose-6-Phosphate Isomerase (PGI), EC 5.3.1.9
   D-Glucose 6-phosphate <=> D-Fructose 6-phosphate  (cytosol)
   Genes: Eggerthella_lenta_DSM15644.CDS.3112 or Eggerthella_lenta_DSM15644.CDS.3112_CDS

18. pyruvate dehydrogenase (dihydrolipoamide dehydrogenase) (PDHc)
   dihydrolipoamide + NAD+ => H+ + lipoamide + NADH  (cytosol)
   Genes: Eggerthella_lenta_DSM15644.CDS.2022 or Eggerthella_lenta_DSM15644.CDS.2022_CDS

19. Phosphoenolpyruvate Carboxykinase (GTP) (PEPCK)
   GTP + Oxaloacetate => CO2 + GDP + Phosphoenolpyruvate  (cytosol)
   Genes: Eggerthella_lenta_DSM15644.CDS.388_CDS or Eggerthella_lenta_DSM15644.CDS.388

20. Phosphofructokinase (PFK_2), EC 2.7.1.11, 2.7.1.144, 2.7.1.56
   ATP + D-Tagatose 6-phosphate => ADP + H+ + D-Tagatose 1,6-biphosphate  (cytosol)
   Genes: Eggerthella_lenta_DSM15644.CDS.41_CDS or Eggerthella_lenta_DSM15644.CDS.41

21. Phosphoglucomutase (PGMT), EC 5.4.2.2, 5.4.2.5, 5.4.2.8
   D-Glucose 1-phosphate <=> D-Glucose 6-phosphate  (cytosol)

22. alpha-D-Glucose 6-phosphate ketol-isomerase (G6PI), EC 5.1.3.15, 5.3.1.9
   D-Glucose 6-phosphate <=> beta-D-glucose 6-phosphate  (cytosol)
   Genes: Eggerthella_lenta_DSM15644.CDS.3112 or Eggerthella_lenta_DSM15644.CDS.3112_CDS

23. D-Glyceraldehyde:NAD+ Oxidoreductase Ec:1.2.1.3 (r0392)
   D-Glyceraldehyde + H2O + NAD+ <=> D-glycerate + 2 H+ + NADH  (cytosol)
   Genes: Eggerthella_lenta_DSM15644.CDS.2792 or Eggerthella_lenta_DSM15644.CDS.2792_CDS